One subsystem of Path2Models BMID000000142721, a genome-scale metabolic model of Burkholderia pseudomallei 1026b: 13 reactions and 18 genes.
The model assigns no subsystems; reactions are grouped by the KEGG pathway of their KEGG reaction, so a group may be only a fragment of its pathway. Arrows are two-way because the pipeline did not curate directions.

1. (S)-3-Hydroxybutanoyl-CoA hydro-lyase, EC 4.2.1.-, 4.2.1.116, 4.2.1.17, 4.2.1.55
   H2O + crotonoyl-CoA(4-) <-> (S)-3-hydroxybutanoyl-CoA(4-)  (intracellular)
   Genes: BP1026B_I0065 or BP1026B_I0261 or BP1026B_I3115

2. 4-Nitrophenyl phosphate phosphohydrolase, EC 3.1.3.1, 3.1.3.2, 3.1.3.41
   H2O + 4-nitrophenyl phosphate <-> H(+) + 4-nitrophenolate + phosphate  (intracellular)
   Genes: BP1026B_I3145 or BP1026B_I3146

3. Anthranilate:CoA ligase (AMP-forming), EC 6.2.1.32
   diphosphate(3-) + anthraniloyl-CoA(4-) + AMP <-> CoA + anthranilate + ATP  (intracellular)
   Genes: BP1026B_II0535

4. Anthranilate,NADH:oxygen oxidoreductase (1,2-hydroxylating, deaminating, decarboxylating), EC 1.14.12.1
   3 H(+) + NADH(2-) + anthranilate + dioxygen <-> CO(2) + NH4(+) + catechol + NAD(+)  (intracellular)
   Genes: BP1026B_II0981 or BP1026B_II0993 or BP1026B_II2024 or BP1026B_II2025 or BP1026B_II2026 or BP1026B_II2027

5. Anthranilate,NADPH:oxygen oxidoreductase (1,2-hydroxylating, deaminating, decarboxylating), EC 1.14.12.1
   3 H(+) + anthranilate + dioxygen + NADPH <-> CO(2) + NH4(+) + catechol + NADP(+)  (intracellular)
   Genes: BP1026B_II0981 or BP1026B_II0993 or BP1026B_II2024 or BP1026B_II2025 or BP1026B_II2026 or BP1026B_II2027

6. benzoylformate carboxy-lyase (benzaldehyde-forming), EC 4.1.1.7
   H(+) + phenylglyoxylate <-> CO(2) + benzaldehyde  (intracellular)
   Genes: BP1026B_I2708

7. Benzaldehyde:NAD+ oxidoreductase, EC 1.17.1.4, 1.2.1.21, 1.2.1.24, 1.2.1.28, 1.2.1.29, 1.2.1.3, 1.2.1.36, 1.2.1.39, 1.2.1.5, 1.2.1.64, 1.5.1.12
   H2O + benzaldehyde + NAD(+) <-> 2 H(+) + NADH(2-) + benzoate  (intracellular)
   Genes: BP1026B_I2707

8. Benzoyl phosphate phosphohydrolase, EC 3.6.1.7
   H2O + Benzoyl phosphate <-> 2 H(+) + benzoate + phosphate  (intracellular)
   Genes: BP1026B_II2329

9. Acylamide aminohydrolase, EC 3.5.1.13, 3.5.1.4, 3.5.5.1
   H2O + benzamide <-> NH4(+) + benzoate  (intracellular)
   Genes: BP1026B_I2373 or BP1026B_II0999 or BP1026B_II2485

10. benzaldehyde:NADP+ oxidoreductase, EC 1.2.1.28, 1.2.1.5, 1.2.1.7
   H2O + benzaldehyde + NADP(+) <-> 2 H(+) + benzoate + NADPH  (intracellular)
   Genes: BP1026B_I2707

11. 4-hydroxybenzaldehyde:NAD+ oxidoreductase, EC 1.17.1.4, 1.2.1.28, 1.2.1.64, 1.2.1.67
   H2O + 4-hydroxybenzaldehyde + NAD(+) <-> 2 H(+) + NADH(2-) + 4-hydroxybenzoate  (intracellular)
   Genes: BP1026B_I2707

12. 4-Hydroxybenzaldehyde:NADP+ oxidoreductase, EC 1.2.1.-, 1.2.1.64, 1.2.1.7
   H2O + NADP(+) + 4-hydroxybenzaldehyde <-> 2 H(+) + 4-hydroxybenzoate + NADPH  (intracellular)
   Genes: BP1026B_I2707

13. 4-Hydroxybenzoylformate carboxy-lyase, EC 4.1.1.7
   H(+) + 4-hydroxyphenylglyoxylate <-> CO(2) + 4-hydroxybenzaldehyde  (intracellular)
   Genes: BP1026B_I2708

Subsystem: Aminobenzoate degradation